AGORA2 Escherichia coli KTE167: Citric acid cycle
Organism: Escherichia coli KTE167
26 reactions and 46 genes.

reaction | equation | compartment | EC | gene rule | PMID
ACONTa: aconitase (half-reaction A, Citrate hydro-lyase) | Citrate <-> cis-Aconitate + H2O | cytosol | 4.2.1.3 | WKM_RS17585 or (WKM_RS18070 and WKM_RS18070) | -
ACONTb: aconitase (half-reaction B, Isocitrate hydro-lyase) | cis-Aconitate + H2O <-> Isocitrate | cytosol | 4.2.1.3 | WKM_RS17585 or (WKM_RS18070 and WKM_RS18070) | -
ICDHxi: isocitrate dehydrogenase NAD irreversible | Isocitrate + NAD+ -> 2-Oxoglutarate + CO2 + NADH | cytosol | - | - | -
r0163c: 2-oxoglutarate dehydrogenase | 2-Oxoglutarate + H+ + Thiamine diphosphate -> 3-Carboxy-1-hydroxypropyl-ThPP + CO2 | cytosol | 1.2.4.2 | 1169398.3.4190_11.peg or 1169398.3.4191_12.peg or 1169398.3.4192_13.peg or 1169398.3.63_13.peg or 1169398.3.630_11.peg or 1169398.3.631_12.peg | -
3CARLPDH: 3-Carboxy-1-hydroxypropyl-ThPP:lipoamide | 3-Carboxy-1-hydroxypropyl-ThPP + lipoamide <-> S-Succinyldihydrolipoamide + Thiamine diphosphate | cytosol | 1.2.4.2 | 1169398.3.4190_11.peg or 1169398.3.4191_12.peg or 1169398.3.4192_13.peg or 1169398.3.63_13.peg or 1169398.3.630_11.peg or 1169398.3.631_12.peg | -
ICDHy: Isocitrate Dehydrogenase (NADP) | Isocitrate + NADP+ -> 2-Oxoglutarate + CO2 + NADPH | cytosol | 1.1.1.42 | 1169398.3.1036_7.peg or 1169398.3.1054_7.peg | -
ICL: Isocitrate lyase | Isocitrate -> glyoxylate + Succinate | cytosol | 4.1.3.1 | 1169398.3.4135_41.peg | -
SUCD1i: succinate dehydrogenase | FAD + Succinate -> FADH2 + Fumarate | cytosol | - | - | -
FRD2: fumarate reductase | Fumarate + Menaquinol 8 -> Menaquinone 8 + Succinate | cytosol | 1.3.99.1 | 1169398.3.4316_26.peg or 1169398.3.4317_24.peg | -
MDH3: Malate dehydrogenase (menaquinone 8 as acceptor) | L-malate + Menaquinone 8 -> Menaquinol 8 + Oxaloacetate | cytosol | 1.1.5.4 | 1169398.3.2214_40.peg | -
MDH: Malate Dehydrogenase | L-malate + NAD+ <-> H+ + NADH + Oxaloacetate | cytosol | 1.1.1.299, 1.1.1.37 | 1169398.3.2993_38.peg or 1169398.3.3233_38.peg or 1169398.3.4196_38.peg or 1169398.3.702_38.peg | -
OAACLi: ITP oxaloacetate carboxy lyase adding ITP phosphoenolpyruvate forming, irreversible | ITP(3-) + Oxaloacetate -> CO2 + IDP(3-) + Phosphoenolpyruvate | cytosol | - | WKM_RS05600 | -
OAASr: Oxaloacetate synthase, reversible | Citrate + CoA + H+ <-> Acetyl-CoA + H2O + Oxaloacetate | cytosol | 2.3.3.1, 2.3.3.3, 4.1.3.7 | 1169398.3.585.peg | -
PPCK: phosphoenolpyruvate carboxykinase | ATP + Oxaloacetate -> ADP + CO2 + Phosphoenolpyruvate | cytosol | 4.1.1.49 | WKM_RS07055 | -
SUCDimq: succinate dehydrogenase (irreversible) (menaquinone8) | Menaquinone 8 + Succinate -> Fumarate + Menaquinol 8 | cytosol | - | 1169398.3.587_29.peg or 1169398.3.588_33.peg | -
FRD3: fumarate reductase | 2-Demethylmenaquinol 8 + Fumarate -> 2-Demethylmenaquinone 8 + Succinate | cytosol | 1.3.99.1 | 1169398.3.4316_26.peg or 1169398.3.4317_24.peg | -
SUCDi: succinate dehydrogenase (irreversible) | Ubiquinone-8 + Succinate -> Fumarate + Ubiquinol-8 | cytosol | 1.3.5.2 | 1169398.3.587_29.peg or 1169398.3.588_33.peg | -
FRD7: fumarate reductase | Fumarate + Ubiquinol-8 -> Ubiquinone-8 + Succinate | cytosol | 1.3.99.1 | - | -
SUCOAS: succinyl-CoA synthetase (ADP-forming) | ATP + CoA + Succinate <-> ADP + phosphate + Succinyl-CoA | cytosol | 6.2.1.5 | 1169398.3.4193_21.peg or 1169398.3.4194_20.peg or 1169398.3.632_21.peg or 1169398.3.633_20.peg | -
r0556ci: succinyl-CoA:enzyme N6-(dihydrolipoyl)lysine S-succinyltransferase, irreversible | dihydrolipoamide + Succinyl-CoA -> S-Succinyldihydrolipoamide + CoA | cytosol | - | 1169398.3.4190_11.peg or 1169398.3.4191_12.peg or 1169398.3.4192_13.peg or 1169398.3.63_13.peg or 1169398.3.630_11.peg or 1169398.3.631_12.peg | -
FUM: Fumarase | Fumarate + H2O <-> L-malate | cytosol | 4.2.1.2 | 1169398.3.1480_36.peg or 1169398.3.1481_34.peg or 1169398.3.4283_34.peg or 1169398.3.4302_36.peg | -
MALFADOi: (S)-Malate:FAD oxidoreductase, irreversible | FAD + L-malate -> FADH2 + Oxaloacetate | cytosol | - | WKM_RS12765 or WP_000758067.1 | -
MDH2: Malate dehydrogenase (ubiquinone 8 as acceptor) | L-malate + Ubiquinone-8 -> Oxaloacetate + Ubiquinol-8 | cytosol | 1.1.5.4 | 1169398.3.2214_40.peg | -
ME1: malic enzyme (NAD) | L-malate + NAD+ -> CO2 + NADH + Pyruvate | cytosol | 1.1.1.38 | WKM_RS17205 or WP_000433460.1 | -
CITL: Citrate Lyase | Citrate -> Acetate + Oxaloacetate | cytosol | 4.1.3.6 | WKM_RS21585 or WKM_RS21590 or WKM_RS21580 | -
SUCD4: succinate dehyrdogenase | FADH2 + Ubiquinone-8 <-> FAD + Ubiquinol-8 | cytosol | 1.3.99.1 | ((WKM_RS21130 or WKM_RS02680) and (WKM_RS02080 or WKM_RS02675 or WP_000775540.1 or WKM_RS21135)) or WKM_RS21145 or WKM_RS21140 | -

Genes: 1169398.3.4190_11.peg, 1169398.3.4191_12.peg, 1169398.3.4192_13.peg, 1169398.3.63_13.peg, 1169398.3.630_11.peg, 1169398.3.631_12.peg, WKM_RS17585, WKM_RS18070, WKM_RS21585, WKM_RS21590, WKM_RS21580, 1169398.3.4316_26.peg, 1169398.3.4317_24.peg, 1169398.3.1480_36.peg, 1169398.3.1481_34.peg, 1169398.3.4283_34.peg, 1169398.3.4302_36.peg, 1169398.3.1036_7.peg, 1169398.3.1054_7.peg, 1169398.3.4135_41.peg, WKM_RS12765, WP_000758067.1, 1169398.3.2993_38.peg, 1169398.3.3233_38.peg, 1169398.3.4196_38.peg, 1169398.3.702_38.peg, 1169398.3.2214_40.peg, WKM_RS17205, WP_000433460.1, WKM_RS05600, 1169398.3.585.peg, WKM_RS07055, WKM_RS21130, WKM_RS02680, WKM_RS02080, WKM_RS02675, WP_000775540.1, WKM_RS21135, WKM_RS21145, WKM_RS21140, 1169398.3.587_29.peg, 1169398.3.588_33.peg, 1169398.3.4193_21.peg, 1169398.3.4194_20.peg, 1169398.3.632_21.peg, 1169398.3.633_20.peg